# Cardiolipin Biosynthesis CL(20:4(5Z,8Z,11Z,14Z)/22:5(4Z,7Z,10Z,13Z,16Z)/22:5(7Z,10Z,13Z,16Z,19Z)/22:5(4Z,7Z,10Z,13Z,16Z)) (SMP0079956, PW080972)

Organism: Bos taurus
Category: Metabolic

## Reactions
1. NADH + Dihydroxyacetone phosphate + Hydrogen Ion => NAD + Glycerol 3-phosphate; catalysed by Glycerol-3-phosphate dehydrogenase [NAD(+)], cytoplasmic (GPD1)
2. Arachidonyl-CoA + Glycerol 3-phosphate => Coenzyme A + LPA(20:4(5Z,8Z,11Z,14Z)/0:0); catalysed by Dihydroxyacetone phosphate acyltransferase (GNPAT)
3. Osbondoyl-CoA + LPA(20:4(5Z,8Z,11Z,14Z)/0:0) => Coenzyme A + PA(20:4(5Z,8Z,11Z,14Z)/22:5(4Z,7Z,10Z,13Z,16Z)); catalysed by 1-acyl-sn-glycerol-3-phosphate acyltransferase delta (AGPAT4)
4. Transport: PA(20:4(5Z,8Z,11Z,14Z)/22:5(4Z,7Z,10Z,13Z,16Z)) [Mitochondrial Outer Membrane] => PA(20:4(5Z,8Z,11Z,14Z)/22:5(4Z,7Z,10Z,13Z,16Z)) [Mitochondrial Inner Membrane]
5. Cytidine triphosphate + PA(20:4(5Z,8Z,11Z,14Z)/22:5(4Z,7Z,10Z,13Z,16Z)) => Pyrophosphate + CDP-DG(20:4(5Z,8Z,11Z,14Z)/22:5(4Z,7Z,10Z,13Z,16Z)); catalysed by Phosphatidate cytidylyltransferase 2 (CDS2); EC 2.7.7.41
6. Glycerol 3-phosphate + CDP-DG(20:4(5Z,8Z,11Z,14Z)/22:5(4Z,7Z,10Z,13Z,16Z)) => Cytidine monophosphate + PGP(20:4(5Z,8Z,11Z,14Z)/22:5(4Z,7Z,10Z,13Z,16Z)); catalysed by CDP-diacylglycerol--glycerol-3-phosphate 3-phosphatidyltransferase, mitochondrial (PGS1); EC 2.7.8.5
7. Water + PGP(20:4(5Z,8Z,11Z,14Z)/22:5(4Z,7Z,10Z,13Z,16Z)) => PG(20:4(5Z,8Z,11Z,14Z)/22:5(4Z,7Z,10Z,13Z,16Z)) + Phosphate; catalysed by Protein tyrosine phosphatase, mitochondrial 1 (PTPMT1)
8. PG(20:4(5Z,8Z,11Z,14Z)/22:5(4Z,7Z,10Z,13Z,16Z)) + CDP-DG(22:5(7Z,10Z,13Z,16Z,19Z)/22:5(4Z,7Z,10Z,13Z,16Z)) => Cytidine monophosphate + CL(20:4(5Z,8Z,11Z,14Z)/22:5(4Z,7Z,10Z,13Z,16Z)/22:5(7Z,10Z,13Z,16Z,19Z)/22:5(4Z,7Z,10Z,13Z,16Z)); catalysed by CRLS1 protein (CRLS1)

## Linked pathways
Glycolysis via Dihydroxyacetone phosphate

## Proteins
Glycerol-3-phosphate dehydrogenase [NAD(+)], cytoplasmic (GPD1, Q5EA88); Phosphatidate cytidylyltransferase 2 (CDS2, A0JNC1); Dihydroxyacetone phosphate acyltransferase (GNPAT, A4IF87); CDP-diacylglycerol--glycerol-3-phosphate 3-phosphatidyltransferase, mitochondrial (PGS1, Q2KJ28); CRLS1 protein (CRLS1, A5PJS7); Protein tyrosine phosphatase, mitochondrial 1 (PTPMT1, Q2NKZ7); 1-acyl-sn-glycerol-3-phosphate acyltransferase delta (AGPAT4, Q5E9R2)

## Metabolites
Arachidonyl-CoA; CDP-DG(20:4(5Z,8Z,11Z,14Z)/22:5(4Z,7Z,10Z,13Z,16Z)); CDP-DG(22:5(7Z,10Z,13Z,16Z,19Z)/22:5(4Z,7Z,10Z,13Z,16Z)); CL(20:4(5Z,8Z,11Z,14Z)/22:5(4Z,7Z,10Z,13Z,16Z)/22:5(7Z,10Z,13Z,16Z,19Z)/22:5(4Z,7Z,10Z,13Z,16Z)); Coenzyme A; Cytidine monophosphate; Cytidine triphosphate; Dihydroxyacetone phosphate; Glycerol 3-phosphate; Hydrogen Ion; LPA(20:4(5Z,8Z,11Z,14Z)/0:0); NAD; NADH; Osbondoyl-CoA; PA(20:4(5Z,8Z,11Z,14Z)/22:5(4Z,7Z,10Z,13Z,16Z)); PG(20:4(5Z,8Z,11Z,14Z)/22:5(4Z,7Z,10Z,13Z,16Z)); PGP(20:4(5Z,8Z,11Z,14Z)/22:5(4Z,7Z,10Z,13Z,16Z)); Phosphate; Pyrophosphate; Water

## Summary
Cardiolipin (CL) is an important component of the inner mitochondrial membrane where it constitutes about 20% of the total lipid composition. It is essential for the optimal function of numerous enzymes that are involved in mitochondrial energy metabolism. (Wikipedia) Cardiolipin biosynthesis occurs mainly in the mitochondria, but there also exists an alternative synthesis route for CDP-diacylglycerol that takes place in the endoplasmic reticulum. This second route may supplement this pathway. All membrane-localized enzymes are coloured dark green in the image. First, dihydroxyacetone phosphate (or glycerone phosphate) from glycolysis is used by the cytosolic enzyme glycerol-3-phosphate dehydrogenase [NAD(+)] to synthesize sn-glycerol 3-phosphate. Second, the mitochondrial outer membrane enzyme glycerol-3-phosphate acyltransferase esterifies an acyl-group to the sn-1 position of sn-glycerol 3-phosphate to form 1-acyl-sn-glycerol 3-phosphate (lysophosphatidic acid or LPA). Third, the enzyme 1-acyl-sn-glycerol-3-phosphate acyltransferase converts LPA into phosphatidic acid (PA or 1,2-diacyl-sn-glycerol 3-phosphate) by esterifying an acyl-group to the sn-2 position of the glycerol backbone. PA is then transferred to the inner mitochondrial membrane to continue cardiolipin synthesis. Fourth, magnesium-dependent phosphatidate cytidylyltransferase catalyzes the conversion of PA into CDP-diacylglycerol. Fifth, CDP-diacylglycerol--glycerol-3-phosphate 3-phosphatidyltransferase synthesizes phosphatidylglycerophosphate (PGP). Sixth, phosphatidylglycerophosphatase and protein-tyrosine phosphatase dephosphorylates PGP to form phosphatidylglycerol (PG). Last, cardiolipin synthase catalyzes the synthesis of cardiolipin by transferring a phosphatidyl group from a second CDP-diacylglycerol to PG. It requires a divalent metal cation cofactor.